Gut microbiome atlas model msp_0046: Propanoate metabolism
Organism: Bacteroides uniformis (metagenomic species pangenome msp_0046)
15 reactions.
The model file names no subsystems; reactions are grouped by the subsystem or pathway that their identifiers have in BiGG, VMH, KEGG or MetaCyc, so a group may be only a fragment of its pathway.

1. (2S,3R)-3-Hydroxybutane-1,2,3-tricarboxylate pyruvate-lyase (rxn00289), EC 4.1.3.30
   Methylisocitrate → Pyruvate + Succinate  (cytosol)

2. Propinol adenylate:CoA ligase (AMP-forming) (rxn00675), EC 6.2.1.1, 6.2.1.17
   CoA + Propionyladenylate → AMP + Propionyl-CoA  (cytosol)

3. Propanoate:CoA ligase (ADP-forming) (rxn00669), EC 6.2.1.13
   ATP + CoA + Propionate ⇌ ADP + Phosphate + Propionyl-CoA  (cytosol)

4. acetyl-CoA:phosphate acetyltransferase (rxn00670), EC 2.3.1.8
   Phosphate + H+ + Propionyl-CoA ⇌ CoA + Propionyl phosphate  (cytosol)

5. ATP:acetate phosphotransferase (rxn00985), EC 2.7.2.1, 2.7.2.15
   ADP + Propionyl phosphate → ATP + H+ + Propionate  (cytosol)

6. Propanoyl-CoA:(acceptor) 2,3-oxidoreductase (rxn06691), EC 1.3.99.3
   Propionyl-CoA + Electron-transferring flavoprotein ⇌ Acrylyl-CoA + Reduced electron-transferring flavoprotein  (cytosol)

7. 2-oxobutanoate:ferredoxin 2-oxidoreductase (CoA-propanoylating) (rxn14178), EC 1.2.7.1, 1.2.7.2
   CoA + 2-Oxobutyrate + 2 Oxidizedferredoxin ⇌ CO2 + 2 H+ + Propionyl-CoA + 2 Reducedferredoxin  (cytosol)

8. Glycerone-phosphate phospho-lyase (rxn00748), EC 4.2.3.3
   Glycerone-phosphate → Phosphate + H+ + 2-Oxopropanal  (cytosol)

9. aldose reductase (methylglyoxal) (rxn01832), EC 1.1.1.-
   NADPH + H+ + 2-Oxopropanal → NADP + Acetol  (cytosol)

10. Propanoate:CoA ligase (AMP-forming) (rxn00986), EC 6.2.1.1, 6.2.1.17
   PPi + Propionyladenylate → ATP + H+ + Propionate  (cytosol)

11. Acetoacetyl-CoA:acetate CoA-transferase (rxn00990), EC 2.8.3.8
   Acetate + Acetoacetyl-CoA ⇌ Acetyl-CoA + Acetoacetate  (cytosol)

12. Propane-1,2-diol:NAD+ oxidoreductase (rxn01615), EC 1.1.1.77
   NADH + H+ + L-Lactaldehyde → NAD + 1,2-Propanediol  (cytosol)

13. Propane-1,3-diol:NAD+ 1-oxidoreductase (rxn01710), EC 1.1.1.202
   NADH + H+ + Propanal → NAD + Optal  (cytosol)

14. 2-Hydroxybutane-1,2,3-tricarboxylate hydro-lyase (rxn03060), EC 4.2.1.79
   2-Methylcitrate ⇌ H2O + cis-2-Methylaconitate  (cytosol)

15. Acetyl-CoA:formate C-acetyltransferase (rxn04794), EC 2.3.1.54
   CoA + 2-Oxobutyrate → Formate + Propionyl-CoA  (cytosol)